A KEGG organism pathway
Organism: Stenotrophomonas maltophilia K279a (Prokaryotes > Bacteria > other Gammaproteobacteria > Stenotrophomonas)
The steps and any description are KEGG's general ones. This genome's genes are matched to them by orthology.

## Reaction sequence 1
Step 1: Pyruvate => (S)-2-Acetolactate. (S)-2-Acetolactate + CO2 <=> 2 Pyruvate (R00226, EC 2.2.1.6). Catalysed by acetolactate synthase I/II/III large subunit: ilvK (Smlt2231), ilvG (Smlt3914); acetolactate synthase II small subunit: ilvN (Smlt3915).
Step 2: (S)-2-Acetolactate <=> 3-Hydroxy-3-methyl-2-oxobutanoic acid (R05071, EC 1.1.1.86). Catalysed by ketol-acid reductoisomerase: Smlt3913.
Step 3: 3-Hydroxy-3-methyl-2-oxobutanoic acid => (R)-2,3-Dihydroxy-3-methylbutanoate. (R)-2,3-Dihydroxy-3-methylbutanoate + NADP+ <=> 3-Hydroxy-3-methyl-2-oxobutanoic acid + NADPH + H+ (R04440, EC 1.1.1.86). Catalysed by ketol-acid reductoisomerase: Smlt3913.
* Alternative to steps 2-3: (S)-2-Acetolactate => (R)-2,3-Dihydroxy-3-methylbutanoate. (R)-2,3-Dihydroxy-3-methylbutanoate + NADP+ <=> (S)-2-Acetolactate + NADPH + H+ (R04439, EC 1.1.1.86). Catalysed by ketol-acid reductoisomerase: Smlt3913.
Step 4: (R)-2,3-Dihydroxy-3-methylbutanoate => 3-Methyl-2-oxobutanoic acid. (R)-2,3-Dihydroxy-3-methylbutanoate <=> 3-Methyl-2-oxobutanoic acid + H2O (R04441, EC 4.2.1.9). Catalysed by dihydroxy-acid dehydratase: ilvD (Smlt4492).
Step 5: 3-Methyl-2-oxobutanoic acid <=> L-Valine. L-Valine + 2-Oxoglutarate <=> 3-Methyl-2-oxobutanoic acid + L-Glutamate (R01214, EC 2.6.1.42). Catalysed by branched-chain amino acid aminotransferase: ilvE (Smlt0860).
Step 6: New starting compound: 2-Oxobutanoate => (S)-2-Aceto-2-hydroxybutanoate. Pyruvate + 2-Oxobutanoate <=> (S)-2-Aceto-2-hydroxybutanoate + CO2 (R08648, EC 2.2.1.6). Catalysed by acetolactate synthase I/II/III large subunit: ilvK, ilvG; acetolactate synthase II small subunit: ilvN.
Step 7: (S)-2-Aceto-2-hydroxybutanoate <=> (R)-3-Hydroxy-3-methyl-2-oxopentanoate (R05069, EC 1.1.1.86). Catalysed by ketol-acid reductoisomerase: Smlt3913.
Step 8: (R)-3-Hydroxy-3-methyl-2-oxopentanoate => (R)-2,3-Dihydroxy-3-methylpentanoate. (R)-2,3-Dihydroxy-3-methylpentanoate + NADP+ <=> (R)-3-Hydroxy-3-methyl-2-oxopentanoate + NADPH + H+ (R05068, EC 1.1.1.86). Catalysed by ketol-acid reductoisomerase: Smlt3913.
Step 9: (R)-2,3-Dihydroxy-3-methylpentanoate => (S)-3-Methyl-2-oxopentanoic acid. (R)-2,3-Dihydroxy-3-methylpentanoate <=> (S)-3-Methyl-2-oxopentanoic acid + H2O (R05070, EC 4.2.1.9). Catalysed by dihydroxy-acid dehydratase: ilvD.
Step 10: (S)-3-Methyl-2-oxopentanoic acid <=> L-Isoleucine. L-Isoleucine + 2-Oxoglutarate <=> (S)-3-Methyl-2-oxopentanoic acid + L-Glutamate (R02199, EC 2.6.1.42). Catalysed by branched-chain amino acid aminotransferase: ilvE.

## Reaction sequence 2
Step 1: Oxaloacetate + Acetyl-CoA => Citrate. Citrate + CoA <=> Acetyl-CoA + H2O + Oxaloacetate (R00351, EC 2.3.3.1, 2.3.3.5). Catalysed by citrate synthase: gltA (Smlt3835); 2-methylcitrate synthase: prpC (Smlt3609).
Step 2: Citrate => Isocitrate. Citrate <=> cis-Aconitate + H2O (R01325, EC 4.2.1.3). Catalysed by aconitate hydratase: acn (Smlt2241); aconitate hydratase 2 / 2-methylisocitrate dehydratase: acnB (Smlt2245). Then: Isocitrate <=> cis-Aconitate + H2O (R01900, EC 4.2.1.3). Catalysed by aconitate hydratase: acn; aconitate hydratase 2 / 2-methylisocitrate dehydratase: acnB. Alternatively: Citrate <=> Isocitrate (R01324, EC 4.2.1.3). Catalysed by aconitate hydratase: acn; aconitate hydratase 2 / 2-methylisocitrate dehydratase: acnB.
Step 3: Isocitrate => 2-Oxoglutarate. Isocitrate + NADP+ <=> Oxalosuccinate + NADPH + H+ (R01899, EC 1.1.1.42). Catalysed by isocitrate dehydrogenase: icd (Smlt4273). Then: Oxalosuccinate <=> 2-Oxoglutarate + CO2 (R00268, EC 1.1.1.42). Catalysed by isocitrate dehydrogenase: icd. Alternatively: Isocitrate + NADP+ <=> 2-Oxoglutarate + CO2 + NADPH + H+ (R00267, EC 1.1.1.42). Catalysed by isocitrate dehydrogenase: icd. Alternatively: Isocitrate + NAD+ <=> 2-Oxoglutarate + CO2 + NADH + H+ (R00709, EC 1.1.1.41). Catalysed by isocitrate dehydrogenase (NAD+): Smlt0982.

## Reaction sequence 3
Step 1: L-Glutamate => N-Acetyl-L-glutamate. Acetyl-CoA + L-Glutamate <=> CoA + N-Acetyl-L-glutamate (R00259, EC 2.3.1.1). Catalysed by bifunctional N-acetylglutamate synthase/kinase: Smlt3299.
Step 2: N-Acetyl-L-glutamate => N-Acetyl-L-glutamate 5-phosphate. ATP + N-Acetyl-L-glutamate <=> ADP + N-Acetyl-L-glutamate 5-phosphate (R02649, EC 2.7.2.8). Catalysed by bifunctional N-acetylglutamate synthase/kinase: Smlt3299.
Step 3: N-Acetyl-L-glutamate 5-phosphate => N-Acetyl-L-glutamate 5-semialdehyde. N-Acetyl-L-glutamate 5-semialdehyde + Orthophosphate + NADP+ <=> N-Acetyl-L-glutamate 5-phosphate + NADPH + H+ (R03443, EC 1.2.1.38). Catalysed by N-acetyl-gamma-glutamyl-phosphate reductase: argC (Smlt3297).
Step 4: N-Acetyl-L-glutamate 5-semialdehyde => N-Acetylornithine. N-Acetylornithine + 2-Oxoglutarate <=> N-Acetyl-L-glutamate 5-semialdehyde + L-Glutamate (R02283, EC 2.6.1.11). Catalysed by acetylornithine/N-succinyldiaminopimelate aminotransferase: astC (Smlt3876).
Step 5: N-Acetylornithine => L-Ornithine. N-Acetylornithine + H2O <=> Acetate + L-Ornithine (R00669, EC 3.5.1.16). Catalysed by acetylornithine deacetylase: Smlt3300.

## Reaction sequence 4
Step 1: 3-Methyl-2-oxobutanoic acid + Acetyl-CoA => alpha-Isopropylmalate. alpha-Isopropylmalate + CoA <=> Acetyl-CoA + 3-Methyl-2-oxobutanoic acid + H2O (R01213, EC 2.3.3.13). Catalysed by 2-isopropylmalate synthase: leuA (Smlt3917).
Step 2: alpha-Isopropylmalate => (2R,3S)-3-Isopropylmalate. alpha-Isopropylmalate <=> 2-Isopropylmaleate + H2O (R03968, EC 4.2.1.33). Catalysed by 3-isopropylmalate/(R)-2-methylmalate dehydratase large subunit: leuC (Smlt3919); 3-isopropylmalate/(R)-2-methylmalate dehydratase small subunit: leuD (Smlt3920). Then: (2R,3S)-3-Isopropylmalate <=> 2-Isopropylmaleate + H2O (R04001, EC 4.2.1.33). Catalysed by 3-isopropylmalate/(R)-2-methylmalate dehydratase large subunit: leuC; 3-isopropylmalate/(R)-2-methylmalate dehydratase small subunit: leuD.
Step 3: (2R,3S)-3-Isopropylmalate => 4-Methyl-2-oxopentanoate. (2R,3S)-3-Isopropylmalate + NAD+ <=> (2S)-2-Isopropyl-3-oxosuccinate + NADH + H+ (R04426, EC 1.1.1.85). Catalysed by 3-isopropylmalate dehydrogenase: leuB (Smlt3921). Then: 4-Methyl-2-oxopentanoate + CO2 <=> (2S)-2-Isopropyl-3-oxosuccinate (R01652). Non-enzymatic.

## Reaction sequence 5 (genes listed for only part of it)
Step 1: Pyruvate => (R)-2-Methylmalate. Reaction R07399. No gene is listed for this step.
Step 2: (R)-2-Methylmalate => 2-Methylmaleate. (R)-2-Methylmalate <=> 2-Methylmaleate + H2O (R03896, EC 4.2.1.35). Catalysed by 3-isopropylmalate/(R)-2-methylmalate dehydratase large subunit: leuC; 3-isopropylmalate/(R)-2-methylmalate dehydratase small subunit: leuD.
Step 3: 2-Methylmaleate => D-erythro-3-Methylmalate. 2-Methylmaleate + H2O <=> D-erythro-3-Methylmalate (R03898, EC 4.2.1.35). Catalysed by 3-isopropylmalate/(R)-2-methylmalate dehydratase large subunit: leuC; 3-isopropylmalate/(R)-2-methylmalate dehydratase small subunit: leuD.
Step 4: D-erythro-3-Methylmalate => 2-Oxobutanoate. 2-Oxobutanoate + CO2 + NADH + H+ <=> D-erythro-3-Methylmalate + NAD+ (R00994, EC 1.1.1.85). Catalysed by 3-isopropylmalate dehydrogenase: leuB.

## Further reactions
* 4-Phospho-L-aspartate => L-Aspartate 4-semialdehyde. L-Aspartate 4-semialdehyde + Orthophosphate + NADP+ <=> 4-Phospho-L-aspartate + NADPH + H+ (R02291, EC 1.2.1.11). Catalysed by aspartate-semialdehyde dehydrogenase: asd (Smlt3427).
* 2-Oxoglutarate <=> L-Glutamate. L-Alanine + 2-Oxoglutarate <=> Pyruvate + L-Glutamate (R00258, EC 2.6.1.2). Catalysed by alanine-synthesizing transaminase: Smlt3957.
* 2-Oxoglutarate => Succinyl-CoA. 2-Oxoglutarate + CoA + NAD+ <=> Succinyl-CoA + CO2 + NADH + H+ (R08549, EC 1.2.1.105). Catalysed by 2-oxoglutarate dehydrogenase E1 component: sucA (Smlt3197); dihydrolipoyl dehydrogenase: odhL (Smlt3199), lpdA (Smlt4120); 2-oxoglutarate dehydrogenase E2 component (dihydrolipoamide succinyltransferase): sucB (Smlt3198).
* 2-Oxoadipate => Glutaryl-CoA. 2-Oxoadipate + CoA + NAD+ <=> Glutaryl-CoA + CO2 + NADH + H+ (R01933, EC 1.2.1.-). Catalysed by dihydrolipoyl dehydrogenase: odhL, lpdA; 2-oxoglutarate dehydrogenase E2 component (dihydrolipoamide succinyltransferase): sucB.
* Pyruvate => Acetyl-CoA. Pyruvate + CoA + NAD+ <=> Acetyl-CoA + CO2 + NADH + H+ (R00209, EC 1.2.1.104). Catalysed by pyruvate dehydrogenase E1 component: Smlt0490, aceE (Smlt1748); dihydrolipoyl dehydrogenase: odhL, lpdA; pyruvate dehydrogenase E2 component (dihydrolipoyllysine-residue acetyltransferase): pdhB (Smlt4121).
* 3-Methyl-2-oxobutanoic acid => 2-Methylpropanoyl-CoA. 3-Methyl-2-oxobutanoic acid + CoA + NAD+ <=> 2-Methylpropanoyl-CoA + CO2 + NADH + H+ (R01210, EC 1.2.1.25). Catalysed by 2-oxoisovalerate dehydrogenase E1 component subunit alpha: pdhA (Smlt4338); 2-oxoisovalerate dehydrogenase E1 component subunit beta: Smlt4339; dihydrolipoyl dehydrogenase: odhL, lpdA; 2-oxoisovalerate dehydrogenase E2 component (dihydrolipoyl transacylase): Smlt4341; 2-oxoisovalerate dehydrogenase E1 component: Smlt3207.
* 2-Oxobutanoate <=> (S)-2-Aminobutanoate. (S)-2-Aminobutanoate + 2-Oxoglutarate <=> 2-Oxobutanoate + L-Glutamate (R10991, EC 2.6.1.42). Catalysed by branched-chain amino acid aminotransferase: ilvE.
* (S)-3-Methyl-2-oxopentanoic acid => (S)-2-Methylbutanoyl-CoA. (S)-3-Methyl-2-oxopentanoic acid + CoA + NAD+ <=> (S)-2-Methylbutanoyl-CoA + CO2 + NADH + H+ (R03171, EC 1.2.1.25). Catalysed by 2-oxoisovalerate dehydrogenase E1 component subunit alpha: pdhA; 2-oxoisovalerate dehydrogenase E1 component subunit beta: Smlt4339; dihydrolipoyl dehydrogenase: odhL, lpdA; 2-oxoisovalerate dehydrogenase E2 component (dihydrolipoyl transacylase): Smlt4341; 2-oxoisovalerate dehydrogenase E1 component: Smlt3207.
* alpha-Isopropylmalate => (2R,3S)-3-Isopropylmalate. (2R,3S)-3-Isopropylmalate <=> alpha-Isopropylmalate (R10170, EC 4.2.1.33). Catalysed by 3-isopropylmalate/(R)-2-methylmalate dehydratase large subunit: leuC; 3-isopropylmalate/(R)-2-methylmalate dehydratase small subunit: leuD.
* (2R,3S)-3-Isopropylmalate => 4-Methyl-2-oxopentanoate. (2R,3S)-3-Isopropylmalate + NAD+ <=> 4-Methyl-2-oxopentanoate + CO2 + NADH + H+ (R10052, EC 1.1.1.85). Catalysed by 3-isopropylmalate dehydrogenase: leuB.
* 4-Methyl-2-oxopentanoate <=> L-Leucine. L-Leucine + 2-Oxoglutarate <=> 4-Methyl-2-oxopentanoate + L-Glutamate (R01090, EC 2.6.1.42). Catalysed by branched-chain amino acid aminotransferase: ilvE.
* 4-Methyl-2-oxopentanoate => 3-Methylbutanoyl-CoA. 4-Methyl-2-oxopentanoate + CoA + NAD+ <=> 3-Methylbutanoyl-CoA + CO2 + NADH + H+ (R01651, EC 1.2.1.25). Catalysed by 2-oxoisovalerate dehydrogenase E1 component subunit alpha: pdhA; 2-oxoisovalerate dehydrogenase E1 component subunit beta: Smlt4339; dihydrolipoyl dehydrogenase: odhL, lpdA; 2-oxoisovalerate dehydrogenase E2 component (dihydrolipoyl transacylase): Smlt4341; 2-oxoisovalerate dehydrogenase E1 component: Smlt3207.
* 2-(2'-Methylthio)ethylmalic acid <=> 3-(2'-Methylthio)ethylmalic acid (R08620, EC 4.2.1.170). Catalysed by 3-isopropylmalate/(R)-2-methylmalate dehydratase large subunit: leuC.
* Links 2-Oxo-5-methylthiopentanoic acid and Homomethionine. 2-Oxo-5-methylthiopentanoic acid + L-Amino acid <=> Homomethionine + 2-Oxo acid (R08622, EC 2.6.1.-). Catalysed by branched-chain amino acid aminotransferase: ilvE.
* 2-(3'-Methylthio)propylmalic acid <=> 3-(3'-Methylthio)propylmalic acid (R08624, EC 4.2.1.170). Catalysed by 3-isopropylmalate/(R)-2-methylmalate dehydratase large subunit: leuC.
* Links 2-Oxo-6-methylthiohexanoic acid and Dihomomethionine. 2-Oxo-6-methylthiohexanoic acid + L-Amino acid <=> Dihomomethionine + 2-Oxo acid (R08626, EC 2.6.1.-). Catalysed by branched-chain amino acid aminotransferase: ilvE.
* 2-(4'-Methylthio)butylmalic acid <=> 3-(4'-Methylthio)butylmalic acid (R08628, EC 4.2.1.170). Catalysed by 3-isopropylmalate/(R)-2-methylmalate dehydratase large subunit: leuC.
* 2-(5'-Methylthio)pentylmalic acid <=> 3-(5'-Methylthio)pentylmalic acid (R08634, EC 4.2.1.170). Catalysed by 3-isopropylmalate/(R)-2-methylmalate dehydratase large subunit: leuC.
* 2-(6'-Methylthio)hexylmalic acid <=> 3-(6'-Methylthio)hexylmalic acid (R08641, EC 4.2.1.170). Catalysed by 3-isopropylmalate/(R)-2-methylmalate dehydratase large subunit: leuC.
* 2-(7'-Methylthio)heptylmalic acid <=> 3-(7'-Methylthio)heptylmalic acid (R08645, EC 4.2.1.170). Catalysed by 3-isopropylmalate/(R)-2-methylmalate dehydratase large subunit: leuC.

This pathway is 2-Oxocarboxylic acid metabolism - Stenotrophomonas maltophilia K279a.
KEGG pathway sml01210
Class: Pathway map

## Modules complete in this genome
* Valine/isoleucine biosynthesis, pyruvate => valine / 2-oxobutanoate => isoleucine (M00019)
* Ornithine biosynthesis, glutamate => ornithine (M00028)
* Citrate cycle, first carbon oxidation, oxaloacetate => 2-oxoglutarate (M00010)
* Citrate cycle, second carbon oxidation, 2-oxoglutarate => oxaloacetate (M00011)
* Leucine biosynthesis, 2-oxoisovalerate => 2-oxoisocaproate (M00432)
* Pyruvate oxidation, pyruvate => acetyl-CoA (M00307)
